Pathway: Tyrosine metabolism - Allobosea sp. NBC_00550
KEGG pathway bow00350
Organism: Allobosea sp. NBC_00550 (Prokaryotes > Bacteria > Alphaproteobacteria > Allobosea)
Genes are placed on KEGG's reference pathway by orthology. The organism may not use every step.
Only part of this genome's gene assignments is listed here.
Class: Metabolism > Amino acid metabolism

Reactions:
L-Tyrosine <=> 3-(4-Hydroxyphenyl)pyruvate. L-Tyrosine + 2-Oxoglutarate <=> 3-(4-Hydroxyphenyl)pyruvate + L-Glutamate (R00734, EC 2.6.1.1, 2.6.1.9). Catalysed by aspartate aminotransferase: NWE53_10685; histidinol-phosphate aminotransferase: hisC (NWE53_25360).
3-(4-Hydroxyphenyl)pyruvate => Homogentisate. 3-(4-Hydroxyphenyl)pyruvate + Oxygen <=> Homogentisate + CO2 (R02521, EC 1.13.11.27). Catalysed by 4-hydroxyphenylpyruvate dioxygenase: hppD (NWE53_15255).
Homogentisate => 4-Maleylacetoacetate. Homogentisate + Oxygen <=> 4-Maleylacetoacetate (R02519, EC 1.13.11.5). Catalysed by homogentisate 1,2-dioxygenase: hmgA (NWE53_04175).
Tyramine => 4-Hydroxyphenylacetaldehyde. Tyramine + H2O + Oxygen <=> 4-Hydroxyphenylacetaldehyde + Ammonia + Hydrogen peroxide (R02382, EC 1.4.3.4). Catalysed by monoamine oxidase: NWE53_08865.
2-Hydroxyhepta-2,4-dienedioate => 2,4-Dihydroxyhept-2-enedioate. 2-Hydroxyhepta-2,4-dienedioate + H2O <=> 2,4-Dihydroxyhept-2-enedioate (R06897, EC 4.2.1.-). Catalysed by 2-oxo-hept-3-ene-1,7-dioate hydratase: hpaH (NWE53_11295).
2,4-Dihydroxyhept-2-enedioate => Succinate semialdehyde. Succinate semialdehyde + Pyruvate <=> 2,4-Dihydroxyhept-2-enedioate (R01647, EC 4.1.2.52). Catalysed by 4-hydroxy-2-oxoheptanedioate aldolase: NWE53_28360.
Succinate semialdehyde => Succinate. Succinate semialdehyde + NAD+ + H2O <=> Succinate + NADH + H+ (R00713, EC 1.2.1.16). Catalysed by succinate-semialdehyde dehydrogenase / glutarate-semialdehyde dehydrogenase: NWE53_28355.
Succinate semialdehyde => Succinate. Succinate semialdehyde + NADP+ + H2O <=> Succinate + NADPH + H+ (R00714, EC 1.2.1.16, 1.2.1.79). Catalysed by succinate-semialdehyde dehydrogenase / glutarate-semialdehyde dehydrogenase: NWE53_28355.
2-Oxohept-3-enedioate => 2,4-Dihydroxyhept-2-enedioate. 2-Oxohept-3-enedioate + H2O <=> 2,4-Dihydroxyhept-2-enedioate (R04132, EC 4.2.1.-). Catalysed by 2-oxo-hept-3-ene-1,7-dioate hydratase: hpaH.
Dopamine => 3,4-Dihydroxyphenylacetaldehyde. Dopamine + H2O + Oxygen <=> 3,4-Dihydroxyphenylacetaldehyde + Ammonia + Hydrogen peroxide (R04300, EC 1.4.3.4). Catalysed by monoamine oxidase: NWE53_08865.
3-Methoxytyramine => 3-Methoxy-4-hydroxyphenylacetaldehyde. 3-Methoxytyramine + H2O + Oxygen <=> 3-Methoxy-4-hydroxyphenylacetaldehyde + Hydrogen peroxide + Ammonia (R04890, EC 1.4.3.4). Catalysed by monoamine oxidase: NWE53_08865.
L-Noradrenaline => 3,4-Dihydroxymandelaldehyde. L-Noradrenaline + H2O + Oxygen <=> 3,4-Dihydroxymandelaldehyde + Ammonia + Hydrogen peroxide (R02532, EC 1.4.3.4). Catalysed by monoamine oxidase: NWE53_08865.
L-Normetanephrine => 3-Methoxy-4-hydroxyphenylglycolaldehyde. L-Normetanephrine + H2O + Oxygen <=> 3-Methoxy-4-hydroxyphenylglycolaldehyde + Ammonia + Hydrogen peroxide (R04893, EC 1.4.3.4). Catalysed by monoamine oxidase: NWE53_08865.
L-Adrenaline => 3,4-Dihydroxymandelaldehyde. L-Adrenaline + H2O + Oxygen <=> 3,4-Dihydroxymandelaldehyde + Methylamine + Hydrogen peroxide (R02919, EC 1.4.3.4). Catalysed by monoamine oxidase: NWE53_08865.
L-Metanephrine => 3-Methoxy-4-hydroxyphenylglycolaldehyde. L-Metanephrine + H2O + Oxygen <=> 3-Methoxy-4-hydroxyphenylglycolaldehyde + Hydrogen peroxide + Methylamine (R04894, EC 1.4.3.4). Catalysed by monoamine oxidase: NWE53_08865.
